One subsystem of TBepi2973 (celawson87/reverseEcology), a genome-scale metabolic model of an organism or community that the file does not name: 3 reactions and 7 genes.
The model file names no subsystems; reactions are grouped by the subsystem or pathway that their identifiers have in BiGG, VMH, KEGG or MetaCyc, so a group may be only a fragment of its pathway.

- NAD + (S)-3-Hydroxybutyryl-CoA ⇌ H+ + NADH + Acetoacetyl-CoA in the cytosol. (S)-3-Hydroxybutanoyl-CoA:NAD+ oxidoreductase (EC 1.1.1.211, 1.1.1.35), encoded by unknown gene and TBepi2973_CDS_1336.
- 2 Acetyl-CoA ⇌ CoA + Acetoacetyl-CoA in the cytosol. Acetyl-CoA:acetyl-CoA C-acetyltransferase (EC 2.3.1.9), encoded by (TBepi2973_CDS_1850 or TBepi2973_CDS_2083 or TBepi2973_CDS_1351) or (TBepi2973_CDS_1850 or TBepi2973_CDS_2083 or TBepi2973_CDS_1351).
- (S)-3-Hydroxybutyryl-CoA ⇌ Crotonyl-CoA + H2O in the cytosol. (S)-3-Hydroxybutanoyl-CoA hydro-lyase (EC 4.2.1.-, 4.2.1.17, 4.2.1.55), encoded by TBepi2973_CDS_1332 or TBepi2973_CDS_1565 or TBepi2973_CDS_1049.

Subsystem: Fatty Acid Degradation